1307442.5 (emmamglass/PATHGENN): Butanoate metabolism
Organism: Fusobacterium hwasookii ChDC F174
4 reactions and 6 genes.
The model file names no subsystems; reactions are grouped by the subsystem or pathway that their identifiers have in BiGG, VMH, KEGG or MetaCyc, so a group may be only a fragment of its pathway.
Identifiers like cno:NT01CX_0488 are KEGG genes, often of other species, which seem to stand in for this genome's matching genes.

- Butanal + NAD + CoA ⇌ NADH + H+ + Butyryl-CoA in the cytosol. butanal dehydrogenase (EC 1.2.1.10, 1.2.1.57, 1.2.1.87), encoded by cno:NT01CX_0488.
- Butyryl-CoA + Acetate ⇌ Butyrate + Acetyl-CoA in the cytosol. Butanoyl-CoA:acetate CoA-transferase (EC 2.8.3.8), encoded by fhw:RN87_00350 or fhw:RN87_00345.
- (S)-2-Hydroxyglutarate + Acetyl-CoA ⇌ 2-Hydroxyglutaryl-CoA + Acetate in the cytosol. (E)-Glutaconate CoA-transferase (EC 2.8.3.12), encoded by fhw:RN87_11200 or fhw:RN87_11205.
- 4-Hydroxybutanoate + Acetyl-CoA ⇌ 4-Hydroxybutyryl-CoA + Acetate in the cytosol. RXN-8889 (EC 2.8.3.-), encoded by fhw:RN87_09100.